A KEGG organism pathway
Organism: Rhodococcus sp. WMMA185 (Prokaryotes > Bacteria > Actinomycetota > Rhodococcus)
Derived from the reference map by orthology, which does not show that the pathway is active here.

## Reactions
  Daidzin => Daidzein. Daidzin + H2O <=> Daidzein + beta-D-Glucose (R13051, EC 3.2.1.21). Catalysed by beta-glucosidase: BFN03_12495; beta-glucosidase: BFN03_15560.
  Genistin => Genistein. Genistin + H2O <=> Genistein + beta-D-Glucose (R13052, EC 3.2.1.21). Catalysed by beta-glucosidase: BFN03_12495; beta-glucosidase: BFN03_15560.
  Isoquercitrin => Quercetin. Isoquercitrin + H2O <=> Quercetin + beta-D-Glucose (R13065, EC 3.2.1.21). Catalysed by beta-glucosidase: BFN03_12495; beta-glucosidase: BFN03_15560.
  Naringenin 7-O-beta-D-glucoside => Naringenin. Naringenin 7-O-beta-D-glucoside + H2O <=> Naringenin + beta-D-Glucose (R13081, EC 3.2.1.21). Catalysed by beta-glucosidase: BFN03_12495; beta-glucosidase: BFN03_15560.

The pathway described above: Degradation of flavonoids - Rhodococcus sp. WMMA185
KEGG pathway rhw00946
Class: Metabolism > Biosynthesis of other secondary metabolites
